Phenylobacterium-zucineum (paromita98/RECONSTRUCTION-OF-GENOME-SCALE-METABOLIC-MODEL): coenzyme A biosynthesis III (archaea)
Organism: Phenylobacterium zucineum
4 reactions and 1 gene.

1. (R)-4'-Phosphopantothenate:L-cysteine ligase (rxn09177_c0), EC 6.3.2.5
   CTP + L-Cysteine + 4-phosphopantothenate => 2 H+ + PPi + CMP + (R)-4'-Phosphopantothenoyl-L-cysteine  (cytosol)
   Genes: NC_011144_1_3876204_3875080
   KEGG R04231; MetaNetX MNXR103119

2. N-[(R)-4'-Phosphopantothenoyl]-L-cysteine carboxy-lyase (rxn02341_c0), EC 4.1.1.36
   H+ + (R)-4'-Phosphopantothenoyl-L-cysteine => CO2 + Phosphopantetheine  (cytosol)
   Genes: NC_011144_1_3876204_3875080
   KEGG R03269; MetaNetX MNXR103098

3. ATP:pantetheine-4'-phosphate adenylyltransferase (rxn02175_c0), EC 2.7.7.3
   ATP + Phosphopantetheine <=> Dephospho-CoA + PPi  (cytosol)
   KEGG R03035; MetaNetX MNXR95892

4. (R)-4'-Phosphopantothenate:L-cysteine ligase (rxn12512_c0), EC 6.3.2.5
   ATP + L-Cysteine + 4-phosphopantothenate => 2 H+ + AMP + PPi + (R)-4'-Phosphopantothenoyl-L-cysteine  (cytosol)
   Genes: NC_011144_1_3876204_3875080
   KEGG R04230; MetaNetX MNXR103120